Organism: Trabulsiella guamensis
Category: Metabolite Pathway / Metabolic
Propagated by homology from SMP0653532

## Description
The metabolism of 1-Acyl-sn-glycero-3-phosphoethanolamine compounds represents a tightly coordinated sequence of biosynthetic and degradative processes that connect lipid metabolism with central carbon pathways such as glycolysis. The pathway typically begins with the formation of glycerol 3-phosphate, generated through the NADPH-dependent reduction of dihydroxyacetone phosphate (DHAP) by glycerol-3-phosphate dehydrogenase, linking the lipid pathway to glycolytic intermediates. This glycerol 3-phosphate then serves as a foundational scaffold for phospholipid biosynthesis. In the first acylation step, glycerol-3-phosphate acyltransferase transfers an acyl group from a corresponding acyl-CoA (such as lauroyl-, myristoyl-, or palmitoyl-CoA) to the sn-1 position, producing a lysophosphatidic acid (LysoPA) species. A second acyl chain, typically unsaturated, is added at the sn-2 position by 1-acylglycerol-3-phosphate O-acyltransferase, forming a fully acylated phosphatidic acid (PA). This PA is then activated by CDP-diglyceride synthetase using cytidine triphosphate (CTP) to yield CDP-diacylglycerol (CDP-DG), a key intermediate in the biosynthesis of phospholipids. Through the action of phosphatidylserine synthase, L-serine is incorporated to form phosphatidylserine (PS), which is subsequently decarboxylated by phosphatidylserine decarboxylase to produce phosphatidylethanolamine (PE). This PE can then undergo N-acylation of its ethanolamine headgroup, catalyzed by phospholipase A1, which transfers an additional acyl group (often saturated) from an acyl-CoA to form 1-Acyl-sn-glycero-3-phosphoethanolamine (N-acyl-PE). At this point, the N-acyl-PE molecule may function as a membrane-associated signaling or structural lipid. However, it can also be routed back into central metabolism. Glycerophosphoryl diester phosphodiesterase hydrolyzes the compound to yield 1-acyl-sn-glycerol 3-phosphate, ethanolamine, and a proton. The liberated ethanolamine is further catabolized by ethanolamine ammonia-lyase, which converts it into acetaldehyde and ammonia. Acetaldehyde is then oxidized by acetaldehyde dehydrogenase in the presence of NAD⁺ and Coenzyme A to form acetyl-CoA, a core metabolic intermediate that feeds directly into the TCA cycle or glycolysis via the acetyl-CoA.

Pathway: 2-Acyl-sn-glycero-3-phosphoglycerol (N-C14:0) metabolism (SMP0698313)